EMBL GEMs Oceanobacillus massiliensis str N diop Ndiop: Pentose phosphate pathway
Organism: Oceanobacillus massiliensis str N diop Ndiop
9 reactions and 11 genes.
The model file names no subsystems; reactions are grouped by the subsystem or pathway that their identifiers have in BiGG, VMH, KEGG or MetaCyc, so a group may be only a fragment of its pathway.

1. Glucose 6-phosphate dehydrogenase, EC 1.1.1.49
   D-Glucose 6-phosphate + NADP+ <-> 6-phospho-D-glucono-1,5-lactone + H+ + NADPH  (cytosol)
   Genes: WP_010648293.1 or WP_010652226.1

2. 6-phosphogluconolactonase, EC 3.1.1.31
   6-phospho-D-glucono-1,5-lactone + H2O -> 6-Phospho-D-gluconate + H+  (cytosol)
   Genes: WP_010648086.1

3. Phosphogluconate dehydrogenase, EC 1.1.1.44
   6-Phospho-D-gluconate + NADP+ -> CO2 + NADPH + D-Ribulose 5-phosphate  (cytosol)
   Genes: WP_010652010.1 or WP_010652234.1

4. Ribulose 5-phosphate 3-epimerase, EC 5.1.3.1
   D-Ribulose 5-phosphate <-> D-Xylulose 5-phosphate  (cytosol)
   Genes: WP_010649395.1

5. Transketolase, EC 2.2.1.1
   Alpha-D-Ribose 5-phosphate + D-Xylulose 5-phosphate <-> Glyceraldehyde 3-phosphate + Sedoheptulose 7-phosphate  (cytosol)
   Genes: WP_010648217.1

6. Transaldolase, EC 2.2.1.2
   Glyceraldehyde 3-phosphate + Sedoheptulose 7-phosphate <-> D-Erythrose 4-phosphate + D-Fructose 6-phosphate  (cytosol)
   Genes: WP_010648401.1

7. Transketolase, EC 2.2.1.1
   D-Erythrose 4-phosphate + D-Xylulose 5-phosphate <-> D-Fructose 6-phosphate + Glyceraldehyde 3-phosphate  (cytosol)
   Genes: WP_010648217.1

8. Ribose-5-phosphate isomerase, EC 5.3.1.6
   Alpha-D-Ribose 5-phosphate <-> D-Ribulose 5-phosphate  (cytosol)
   Genes: WP_010647832.1 or WP_010648218.1

9. Glucose 6 phosphate isomerase, EC 5.3.1.9
   D-Glucose 6-phosphate <-> Beta D glucose 6 phosphate  (cytosol)
   Genes: WP_010647313.1

Genes: WP_010648293.1, WP_010652226.1, WP_010647313.1, WP_010652010.1, WP_010652234.1, WP_010648086.1, WP_010649395.1, WP_010647832.1, WP_010648218.1, WP_010648401.1, WP_010648217.1